Metabolic pathways - Teleopsis dalmanni (Malaysian stalk-eyed fly) (part 2 of 10)
KEGG pathway tda01100
Organism: Teleopsis dalmanni (Malaysian stalk-eyed fly) (Eukaryotes > Animals > Insects > Diptera)
The steps and any description are KEGG's general ones. This genome's genes are matched to them by orthology.

## Citrate cycle (TCA cycle, Krebs cycle) (module M00009, complete in this genome)
7) Succinyl-CoA <=> Succinate. GTP + Succinate + CoA <=> GDP + Orthophosphate + Succinyl-CoA (R00432, EC 6.2.1.4). Catalysed by succinyl-CoA synthetase alpha subunit: 119668871, Scsalpha1 (119669306), 119678472; succinyl-CoA synthetase beta subunit: 119670840, 119670969, 119675954, ScsbetaA (119679966). Alternatively: ITP + Succinate + CoA <=> IDP + Orthophosphate + Succinyl-CoA (R00727, EC 6.2.1.4). Catalysed by succinyl-CoA synthetase alpha subunit: 119668871, Scsalpha1, 119678472; succinyl-CoA synthetase beta subunit: 119670840, 119670969, 119675954, ScsbetaA.
8) Succinate <=> Fumarate. Quinone + Succinate <=> Hydroquinone + Fumarate (R02164, EC 1.3.5.1). Catalysed by succinate dehydrogenase (ubiquinone) flavoprotein subunit: 119684508, 119685457, 119689179, 119689348; succinate dehydrogenase (ubiquinone) iron-sulfur subunit: 119678300, 119685736, 119685737; succinate dehydrogenase (ubiquinone) cytochrome b560 subunit: 119677939, 119677952; succinate dehydrogenase (ubiquinone) membrane anchor subunit: SdhD (119680016).
9) Fumarate <=> (S)-Malate. (S)-Malate <=> Fumarate + H2O (R01082, EC 4.2.1.2). Catalysed by fumarate hydratase, class II: 119669818, 119669880.
10) (S)-Malate <=> Oxaloacetate. (S)-Malate + NAD+ <=> Oxaloacetate + NADH + H+ (R00342, EC 1.1.1.37). Catalysed by malate dehydrogenase: Mdh1 (119688009); malate dehydrogenase: 119680236, 119680428, 119680484.

## Pentose phosphate pathway (Pentose phosphate cycle) (module M00004, complete in this genome)
1) beta-D-Glucose 6-phosphate <=> D-Glucono-1,5-lactone 6-phosphate. beta-D-Glucose 6-phosphate + NADP+ <=> D-Glucono-1,5-lactone 6-phosphate + NADPH + H+ (R02736, EC 1.1.1.363, 1.1.1.49). Catalysed by glucose-6-phosphate 1-dehydrogenase: Zw (119667767), 119667857. Alternatively: beta-D-Glucose 6-phosphate + NAD+ <=> D-Glucono-1,5-lactone 6-phosphate + NADH + H+ (R10907, EC 1.1.1.363). Catalysed by glucose-6-phosphate 1-dehydrogenase: Zw, 119667857.
2) D-Glucono-1,5-lactone 6-phosphate <=> 6-Phospho-D-gluconate. D-Glucono-1,5-lactone 6-phosphate + H2O <=> 6-Phospho-D-gluconate (R02035, EC 3.1.1.31). Catalysed by 6-phosphogluconolactonase: 119678459.
3) 6-Phospho-D-gluconate <=> D-Ribulose 5-phosphate. 6-Phospho-D-gluconate + NADP+ <=> D-Ribulose 5-phosphate + CO2 + NADPH + H+ (R01528, EC 1.1.1.44). Catalysed by 6-phosphogluconate dehydrogenase: Pgd (119668557). Alternatively: 6-Phospho-D-gluconate + NAD+ <=> D-Ribulose 5-phosphate + CO2 + NADH + H+ (R10221, EC 1.1.1.343). Catalysed by 6-phosphogluconate dehydrogenase: Pgd.
4) D-Ribulose 5-phosphate <=> D-Xylulose 5-phosphate (R01529, EC 5.1.3.1). Catalysed by ribulose-phosphate 3-epimerase: Rpe (119681980).
5) From the product of step 3: D-Ribulose 5-phosphate <=> D-Ribose 5-phosphate. D-Ribose 5-phosphate <=> D-Ribulose 5-phosphate (R01056, EC 5.3.1.6). Catalysed by ribose 5-phosphate isomerase A: 119679023, 119679024.
6) D-Ribose 5-phosphate + D-Xylulose 5-phosphate <=> Sedoheptulose 7-phosphate + D-Glyceraldehyde 3-phosphate. Sedoheptulose 7-phosphate + D-Glyceraldehyde 3-phosphate <=> D-Ribose 5-phosphate + D-Xylulose 5-phosphate (R01641, EC 2.2.1.1). Catalysed by transketolase: 119667128, 119683077, 119683460.
7) Sedoheptulose 7-phosphate + D-Glyceraldehyde 3-phosphate <=> D-Erythrose 4-phosphate + D-Fructose 6-phosphate (R08575, EC 2.2.1.2). Catalysed by transaldolase: 119679371, 119679372.
8) D-Erythrose 4-phosphate + D-Xylulose 5-phosphate <=> D-Fructose 6-phosphate + D-Glyceraldehyde 3-phosphate. D-Fructose 6-phosphate + D-Glyceraldehyde 3-phosphate <=> D-Erythrose 4-phosphate + D-Xylulose 5-phosphate (R01067, EC 2.2.1.1). Catalysed by transketolase: 119667128, 119683077, 119683460.
9) D-Fructose 6-phosphate <=> alpha-D-Glucose 6-phosphate. alpha-D-Glucose 6-phosphate <=> D-Fructose 6-phosphate (R13199, EC 5.3.1.9). Catalysed by glucose-6-phosphate isomerase: Pgi (119684184).
10) alpha-D-Glucose 6-phosphate <=> beta-D-Glucose 6-phosphate (R02739, EC 5.1.3.15, 5.3.1.9). Catalysed by glucose-6-phosphate 1-epimerase: 119662515, 119688384; glucose-6-phosphate isomerase: Pgi.

## Glycolysis (Embden-Meyerhof pathway), glucose => pyruvate (module M00001, complete in this genome)
1) alpha-D-Glucose <=> alpha-D-Glucose 6-phosphate. ATP + alpha-D-Glucose <=> ADP + alpha-D-Glucose 6-phosphate (R01786, EC 2.7.1.1, 2.7.1.2). Catalysed by hexokinase: 119662675, 119665157, Hex-A (119671672), 119677819, 119677827; glucokinase: 119677820. Alternatively: alpha-D-Glucose + ADP <=> alpha-D-Glucose 6-phosphate + AMP (R09085, EC 2.7.1.147). Catalysed by ADP-dependent glucokinase: 119672014, 119672130.
2) alpha-D-Glucose 6-phosphate <=> D-Fructose 6-phosphate. Reaction R13199 (Pgi), as in step 9 of module M00004.
3) D-Fructose 6-phosphate <=> D-Fructose 1,6-bisphosphate. ATP + D-Fructose 6-phosphate <=> ADP + D-Fructose 1,6-bisphosphate (R00756, EC 2.7.1.11). Catalysed by 6-phosphofructokinase 1: 119684776, 119685716, 119686425.
4) D-Fructose 1,6-bisphosphate <=> Glycerone phosphate + D-Glyceraldehyde 3-phosphate (R01068, EC 4.1.2.13). Catalysed by fructose-bisphosphate aldolase, class I: 119678603, 119683255, 119688274, 119690281.
5) Glycerone phosphate <=> D-Glyceraldehyde 3-phosphate. D-Glyceraldehyde 3-phosphate <=> Glycerone phosphate (R01015, EC 5.3.1.1). Catalysed by triosephosphate isomerase (TIM): Tpi (119662007).
6) D-Glyceraldehyde 3-phosphate <=> 3-Phospho-D-glyceroyl phosphate. D-Glyceraldehyde 3-phosphate + Orthophosphate + NAD+ <=> 3-Phospho-D-glyceroyl phosphate + NADH + H+ (R01061, EC 1.2.1.12). Catalysed by glyceraldehyde 3-phosphate dehydrogenase (phosphorylating): Gapdh2 (119670271), 119678681, 119678683, 119679579, 119679580.
7) 3-Phospho-D-glyceroyl phosphate <=> 3-Phospho-D-glycerate. ATP + 3-Phospho-D-glycerate <=> ADP + 3-Phospho-D-glyceroyl phosphate (R01512, EC 2.7.2.3). Catalysed by phosphoglycerate kinase: Pgk (119688071).
8) 3-Phospho-D-glycerate <=> 2-Phospho-D-glycerate. 2-Phospho-D-glycerate <=> 3-Phospho-D-glycerate (R01518, EC 5.4.2.11). Catalysed by 2,3-bisphosphoglycerate-dependent phosphoglycerate mutase: 119685433, 119685556.
9) 2-Phospho-D-glycerate <=> Phosphoenolpyruvate. 2-Phospho-D-glycerate <=> Phosphoenolpyruvate + H2O (R00658, EC 4.2.1.11). Catalysed by enolase 1/2/3: Eno (119689486).
10) Phosphoenolpyruvate <=> Pyruvate. ATP + Pyruvate <=> ADP + Phosphoenolpyruvate (R00200, EC 2.7.1.40). Catalysed by pyruvate kinase: 119668042, 119668840, 119672992, 119677705, 119681660.

## De novo purine biosynthesis, PRPP + glutamine => IMP (module M00048, complete in this genome)
1) 5-Phospho-alpha-D-ribose 1-diphosphate + L-Glutamine <=> 5-Phosphoribosylamine. 5-Phosphoribosylamine + Diphosphate + L-Glutamate <=> L-Glutamine + 5-Phospho-alpha-D-ribose 1-diphosphate + H2O (R01072, EC 2.4.2.14). Catalysed by amidophosphoribosyltransferase: 119670659, 119678225.
2) 5-Phosphoribosylamine <=> 5'-Phosphoribosylglycinamide. ATP + 5-Phosphoribosylamine + Glycine <=> ADP + Orthophosphate + 5'-Phosphoribosylglycinamide (R04144, EC 6.3.4.13). Catalysed by phosphoribosylamine--glycine ligase / phosphoribosylglycinamide formyltransferase / phosphoribosylformylglycinamidine cyclo-ligase: 119663989, Gart (119687261).
3) 5'-Phosphoribosylglycinamide <=> 5'-Phosphoribosyl-N-formylglycinamide. 10-Formyltetrahydrofolate + 5'-Phosphoribosylglycinamide <=> Tetrahydrofolate + 5'-Phosphoribosyl-N-formylglycinamide (R04325, EC 2.1.2.2). Catalysed by phosphoribosylamine--glycine ligase / phosphoribosylglycinamide formyltransferase / phosphoribosylformylglycinamidine cyclo-ligase: 119663989, Gart.
4) 5'-Phosphoribosyl-N-formylglycinamide <=> 2-(Formamido)-N1-(5'-phosphoribosyl)acetamidine. ATP + 5'-Phosphoribosyl-N-formylglycinamide + L-Glutamine + H2O <=> ADP + Orthophosphate + 2-(Formamido)-N1-(5'-phosphoribosyl)acetamidine + L-Glutamate (R04463, EC 6.3.5.3). Catalysed by phosphoribosylformylglycinamidine synthase: Pfas (119687351).
5) 2-(Formamido)-N1-(5'-phosphoribosyl)acetamidine <=> Aminoimidazole ribotide. ATP + 2-(Formamido)-N1-(5'-phosphoribosyl)acetamidine <=> ADP + Orthophosphate + Aminoimidazole ribotide (R04208, EC 6.3.3.1). Catalysed by phosphoribosylamine--glycine ligase / phosphoribosylglycinamide formyltransferase / phosphoribosylformylglycinamidine cyclo-ligase: 119663989, Gart.
6) Aminoimidazole ribotide <=> 5-Carboxyamino-1-(5-phospho-D-ribosyl)imidazole. Reaction R07404. No gene is listed for this step.
7) 5-Carboxyamino-1-(5-phospho-D-ribosyl)imidazole <=> 1-(5-Phospho-D-ribosyl)-5-amino-4-imidazolecarboxylate. Reaction R07405. No gene is listed for this step.
  Alternative to steps 6-7: Aminoimidazole ribotide <=> 1-(5-Phospho-D-ribosyl)-5-amino-4-imidazolecarboxylate. 1-(5-Phospho-D-ribosyl)-5-amino-4-imidazolecarboxylate <=> Aminoimidazole ribotide + CO2 (R04209, EC 4.1.1.21). Catalysed by phosphoribosylaminoimidazole carboxylase / phosphoribosylaminoimidazole-succinocarboxamide synthase: Paics (119669080).
8) 1-(5-Phospho-D-ribosyl)-5-amino-4-imidazolecarboxylate <=> 1-(5'-Phosphoribosyl)-5-amino-4-(N-succinocarboxamide)-imidazole. ATP + 1-(5-Phospho-D-ribosyl)-5-amino-4-imidazolecarboxylate + L-Aspartate <=> ADP + Orthophosphate + 1-(5'-Phosphoribosyl)-5-amino-4-(N-succinocarboxamide)-imidazole (R04591, EC 6.3.2.6). Catalysed by phosphoribosylaminoimidazole carboxylase / phosphoribosylaminoimidazole-succinocarboxamide synthase: Paics.
9) 1-(5'-Phosphoribosyl)-5-amino-4-(N-succinocarboxamide)-imidazole <=> 1-(5'-Phosphoribosyl)-5-amino-4-imidazolecarboxamide. 1-(5'-Phosphoribosyl)-5-amino-4-(N-succinocarboxamide)-imidazole <=> Fumarate + 1-(5'-Phosphoribosyl)-5-amino-4-imidazolecarboxamide (R04559, EC 4.3.2.2). Catalysed by adenylosuccinate lyase: 119683037, 119683109.
10) 1-(5'-Phosphoribosyl)-5-amino-4-imidazolecarboxamide <=> 1-(5'-Phosphoribosyl)-5-formamido-4-imidazolecarboxamide. 10-Formyltetrahydrofolate + 1-(5'-Phosphoribosyl)-5-amino-4-imidazolecarboxamide <=> Tetrahydrofolate + 1-(5'-Phosphoribosyl)-5-formamido-4-imidazolecarboxamide (R04560, EC 2.1.2.3). Catalysed by phosphoribosylaminoimidazolecarboxamide formyltransferase / IMP cyclohydrolase: 119678933, 119683180.
11) 1-(5'-Phosphoribosyl)-5-formamido-4-imidazolecarboxamide <=> IMP. IMP + H2O <=> 1-(5'-Phosphoribosyl)-5-formamido-4-imidazolecarboxamide (R01127, EC 3.5.4.10). Catalysed by phosphoribosylaminoimidazolecarboxamide formyltransferase / IMP cyclohydrolase: 119678933, 119683180.

## Methionine salvage pathway (module M00034, complete in this genome)
1) L-Methionine <=> S-Adenosyl-L-methionine. Orthophosphate + Diphosphate + S-Adenosyl-L-methionine <=> ATP + L-Methionine + H2O (R00177, EC 2.5.1.6). Catalysed by S-adenosylmethionine synthetase: 119669727, 119672358, 119672397, Sam-S (119687462).
2) S-Adenosyl-L-methionine <=> S-Adenosylmethioninamine. S-Adenosyl-L-methionine + H+ <=> S-Adenosylmethioninamine + CO2 (R00178, EC 4.1.1.50). Catalysed by S-adenosylmethionine decarboxylase: SamDC (119690107).
3) S-Adenosylmethioninamine <=> 5'-Methylthioadenosine. S-Adenosylmethioninamine + Putrescine <=> 5'-Methylthioadenosine + Spermidine (R01920, EC 2.5.1.16). Catalysed by spermidine synthase: SpdS (119684164).
4) 5'-Methylthioadenosine <=> 5-Methylthio-D-ribose. Reaction R01401. No gene is listed for this step.
5) 5-Methylthio-D-ribose <=> S-Methyl-5-thio-D-ribose 1-phosphate. Reaction R04143. No gene is listed for this step.
  Alternative to steps 4-5: 5'-Methylthioadenosine <=> S-Methyl-5-thio-D-ribose 1-phosphate. 5'-Methylthioadenosine + Orthophosphate <=> Adenine + S-Methyl-5-thio-D-ribose 1-phosphate (R01402, EC 2.4.2.28). Catalysed by 5'-methylthioadenosine phosphorylase: 119662182, 119668009, 119678497, 119686175, 119686176, 119689200, 119689560.
6) S-Methyl-5-thio-D-ribose 1-phosphate <=> S-Methyl-5-thio-D-ribulose 1-phosphate (R04420, EC 5.3.1.23). Catalysed by methylthioribose-1-phosphate isomerase: 119678601.
7) S-Methyl-5-thio-D-ribulose 1-phosphate <=> 2,3-Diketo-5-methylthiopentyl-1-phosphate. S-Methyl-5-thio-D-ribulose 1-phosphate <=> 2,3-Diketo-5-methylthiopentyl-1-phosphate + H2O (R07392, EC 4.2.1.109). Catalysed by methylthioribulose-1-phosphate dehydratase: 119681092, 119685249.
8) 2,3-Diketo-5-methylthiopentyl-1-phosphate <=> 2-Hydroxy-3-keto-5-methylthiopentenyl-1-phosphate. Reaction R07393. No gene is listed for this step.
9) 2-Hydroxy-3-keto-5-methylthiopentenyl-1-phosphate <=> 1,2-Dihydroxy-5-(methylthio)pent-1-en-3-one. Reaction R07394. No gene is listed for this step.
  Alternative to steps 8-9: 2,3-Diketo-5-methylthiopentyl-1-phosphate <=> 1,2-Dihydroxy-5-(methylthio)pent-1-en-3-one. 2,3-Diketo-5-methylthiopentyl-1-phosphate + H2O <=> 1,2-Dihydroxy-5-(methylthio)pent-1-en-3-one + Orthophosphate (R07395, EC 3.1.3.77). Catalysed by enolase-phosphatase E1: Enoph (119680623), 119681235.
10) 1,2-Dihydroxy-5-(methylthio)pent-1-en-3-one <=> 4-Methylthio-2-oxobutanoic acid. 1,2-Dihydroxy-5-(methylthio)pent-1-en-3-one + Oxygen <=> 4-Methylthio-2-oxobutanoic acid + Formate (R07364, EC 1.13.11.54). Catalysed by 1,2-dihydroxy-3-keto-5-methylthiopentene dioxygenase: Adi1 (119671295).
11) 4-Methylthio-2-oxobutanoic acid <=> L-Methionine. 4-Methylthio-2-oxobutanoic acid + L-Glutamate <=> L-Methionine + 2-Oxoglutarate (R07396, EC 2.6.1.5). Catalysed by tyrosine aminotransferase: Tat (119671803).

## Leucine degradation, leucine => acetoacetate + acetyl-CoA (module M00036, complete in this genome)
1) L-Leucine <=> 4-Methyl-2-oxopentanoate. L-Leucine + 2-Oxoglutarate <=> 4-Methyl-2-oxopentanoate + L-Glutamate (R01090, EC 2.6.1.42). Catalysed by branched-chain amino acid aminotransferase: 119664910, Bcat (119670985).
2) 4-Methyl-2-oxopentanoate + Enzyme N6-(lipoyl)lysine => [Dihydrolipoyllysine-residue (2-methylpropanoyl)transferase] S-(3-methylbutanoyl)dihydrolipoyllysine. 4-Methyl-2-oxopentanoate + Thiamin diphosphate <=> 3-Methyl-1-hydroxybutyl-ThPP + CO2 (R07601, EC 1.2.4.4). Catalysed by 2-oxoisovalerate dehydrogenase E1 component subunit alpha: BckdhA (119678545); 2-oxoisovalerate dehydrogenase E1 component subunit beta: BckdhB (119688038). Then: 3-Methyl-1-hydroxybutyl-ThPP + Enzyme N6-(lipoyl)lysine <=> [Dihydrolipoyllysine-residue (2-methylpropanoyl)transferase] S-(3-methylbutanoyl)dihydrolipoyllysine + Thiamin diphosphate (R07602, EC 1.2.4.4). Catalysed by 2-oxoisovalerate dehydrogenase E1 component subunit alpha: BckdhA; 2-oxoisovalerate dehydrogenase E1 component subunit beta: BckdhB.
3) [Dihydrolipoyllysine-residue (2-methylpropanoyl)transferase] S-(3-methylbutanoyl)dihydrolipoyllysine <=> 3-Methylbutanoyl-CoA + Enzyme N6-(dihydrolipoyl)lysine. 3-Methylbutanoyl-CoA + Enzyme N6-(dihydrolipoyl)lysine <=> CoA + [Dihydrolipoyllysine-residue (2-methylpropanoyl)transferase] S-(3-methylbutanoyl)dihydrolipoyllysine (R04097, EC 2.3.1.168). Catalysed by 2-oxoisovalerate dehydrogenase E2 component (dihydrolipoyl transacylase): 119667122, Dbct (119671539).
4) Enzyme N6-(dihydrolipoyl)lysine <=> Enzyme N6-(lipoyl)lysine. Reaction R07618 (119668171, 119668234), as in step 6 of module M00009.
5) From the product of step 3: 3-Methylbutanoyl-CoA <=> 3-Methylcrotonyl-CoA. 3-Methylbutanoyl-CoA + FAD <=> 3-Methylcrotonyl-CoA + FADH2 (R04095, EC 1.3.8.4, 1.3.8.7). Catalysed by acyl-CoA dehydrogenase: 119670846, Mcad; isovaleryl-CoA dehydrogenase: 119672173.
6) 3-Methylcrotonyl-CoA <=> 3-Methylglutaconyl-CoA. ATP + 3-Methylcrotonyl-CoA + HCO3- <=> ADP + Orthophosphate + 3-Methylglutaconyl-CoA (R04138, EC 6.4.1.4). Catalysed by 3-methylcrotonyl-CoA carboxylase alpha subunit: Mccc1 (119678438); 3-methylcrotonyl-CoA carboxylase beta subunit: 119681644, Mccc2 (119681906).
7) 3-Methylglutaconyl-CoA <=> (S)-3-Hydroxy-3-methylglutaryl-CoA. (S)-3-Hydroxy-3-methylglutaryl-CoA <=> 3-Methylglutaconyl-CoA + H2O (R02085, EC 4.2.1.18). Catalysed by methylglutaconyl-CoA hydratase: 119679711.
8) (S)-3-Hydroxy-3-methylglutaryl-CoA <=> Acetoacetate. (S)-3-Hydroxy-3-methylglutaryl-CoA <=> Acetyl-CoA + Acetoacetate (R01360, EC 4.1.3.4). Catalysed by hydroxymethylglutaryl-CoA lyase: 119687588.

## Gluconeogenesis, oxaloacetate => fructose-6P (module M00003, complete in this genome)
1) Oxaloacetate <=> Phosphoenolpyruvate. GTP + Oxaloacetate <=> GDP + Phosphoenolpyruvate + CO2 (R00431, EC 4.1.1.32). Catalysed by phosphoenolpyruvate carboxykinase (GTP): 119677831, 119685777. Alternatively: ITP + Oxaloacetate <=> IDP + Phosphoenolpyruvate + CO2 (R00726, EC 4.1.1.32). Catalysed by phosphoenolpyruvate carboxykinase (GTP): 119677831, 119685777.
2) Phosphoenolpyruvate <=> 2-Phospho-D-glycerate. Reaction R00658 (Eno), as in step 9 of module M00001.
3) 2-Phospho-D-glycerate <=> 3-Phospho-D-glycerate. Reaction R01518 (119685433, 119685556), as in step 8 of module M00001.
4) 3-Phospho-D-glycerate <=> 3-Phospho-D-glyceroyl phosphate. Reaction R01512 (Pgk), as in step 7 of module M00001.
5) 3-Phospho-D-glyceroyl phosphate <=> D-Glyceraldehyde 3-phosphate. Reaction R01061 (Gapdh2, 119678681, 119678683, 119679579, 119679580), as in step 6 of module M00001.
6) D-Glyceraldehyde 3-phosphate <=> Glycerone phosphate. Reaction R01015 (Tpi), as in step 5 of module M00001.
7) Glycerone phosphate + D-Glyceraldehyde 3-phosphate <=> D-Fructose 1,6-bisphosphate. Reaction R01068 (119678603, 119683255, 119688274, 119690281), as in step 4 of module M00001.
8) D-Fructose 1,6-bisphosphate <=> D-Fructose 6-phosphate. D-Fructose 1,6-bisphosphate + H2O <=> D-Fructose 6-phosphate + Orthophosphate (R00762, EC 3.1.3.11). Catalysed by fructose-1,6-bisphosphatase I: fbp (119688112).

## Glucuronate pathway (uronate pathway) (module M00014, complete in this genome)
1) UDP-glucose <=> UDP-glucuronate. UDP-glucose + H2O + 2 NAD+ <=> UDP-glucuronate + 2 NADH + 2 H+ (R00286, EC 1.1.1.22). Catalysed by UDPglucose 6-dehydrogenase: sgl (119668592).
2) UDP-glucuronate <=> beta-D-Glucuronoside. UDP-glucuronate + ROH <=> UDP + beta-D-Glucuronoside (R01383, EC 2.4.1.17). Catalysed by glucuronosyltransferase: 119662186, 119663041, 119663066, 119663247, 119666570, 119666571, 119666572, 119666574, 119667571, 119669656, Ugt36A1 (119669888), 119672486, 119674140, 119684972, Ugt301D1 (119689147), 119690017, 119690205, Ugt37C2 (119690275).
3) beta-D-Glucuronoside <=> D-Glucuronate. H2O + beta-D-Glucuronoside <=> D-Glucuronate + Alcohol (R01478, EC 3.2.1.31). Catalysed by beta-glucuronidase: 119677595, 119677596.
4) D-Glucuronate <=> L-Gulonate. L-Gulonate + NADP+ <=> D-Glucuronate + NADPH + H+ (R01481, EC 1.1.1.2). Catalysed by alcohol dehydrogenase (NADP+): 119677163, 119680248.
5) L-Gulonate <=> 3-Dehydro-L-gulonate. L-Gulonate + NAD+ <=> 3-Dehydro-L-gulonate + NADH + H+ (R02640, EC 1.1.1.45). Catalysed by L-gulonate 3-dehydrogenase: 119667107, Had1 (119667108), 119676101, 119682608, 119682951.
6) 3-Dehydro-L-gulonate <=> L-Xylulose. 3-Dehydro-L-gulonate <=> L-Xylulose + CO2 (R01905, EC 4.1.1.34). Catalysed by dehydro-L-gulonate decarboxylase: 119677568.
7) L-Xylulose <=> Xylitol. Xylitol + NADP+ <=> L-Xylulose + NADPH + H+ (R01904, EC 1.1.1.10). Catalysed by L-xylulose reductase: 119670573.
8) Xylitol <=> D-Xylulose. Xylitol + NAD+ <=> D-Xylulose + NADH + H+ (R01896, EC 1.1.1.14). Catalysed by L-iditol 2-dehydrogenase: 119674540, Sodh1 (119679871).
9) D-Xylulose <=> D-Xylulose 5-phosphate. ATP + D-Xylulose <=> ADP + D-Xylulose 5-phosphate (R01639, EC 2.7.1.17). Catalysed by xylulokinase: 119678044.

## Adenine ribonucleotide degradation, AMP => Urate (module M00958, complete in this genome)
1) AMP <=> IMP. AMP + H2O <=> IMP + Ammonia (R00181, EC 3.5.4.6). Catalysed by AMP deaminase: 119670324.
2) IMP <=> Inosine. IMP + H2O <=> Inosine + Orthophosphate (R01126, EC 3.1.3.5). Catalysed by 5'-nucleotidase: 119666897, Nt5b (119670752), 119674235, 119674237; 5'-nucleotidase: 119679224.
3) From the substrate of step 1: AMP <=> Adenosine. AMP + H2O <=> Adenosine + Orthophosphate (R00183, EC 3.1.3.5). Catalysed by 5'-nucleotidase: 119666897, Nt5b, 119674235, 119674237; 5'-nucleotidase: 119679224.
4) Adenosine <=> Inosine. Adenosine + H2O <=> Inosine + Ammonia (R01560, EC 3.5.4.4). Catalysed by adenosine deaminase CECR1: 119667610, 119667948, 119672563, 119676238, 119681038, 119682553, 119684026, Adgf-C (119684028), Adgf-D (119684030).
5) Inosine <=> Hypoxanthine. Inosine + Orthophosphate <=> Hypoxanthine + alpha-D-Ribose 1-phosphate (R01863, EC 2.4.2.1). Catalysed by purine-nucleoside phosphorylase: 119669936, 119669995, 119673445, 119687381, 119689121, 119689125.
6) Hypoxanthine <=> Xanthine. Hypoxanthine + NAD+ + H2O <=> Xanthine + NADH + H+ (R01768, EC 1.17.1.4). Catalysed by xanthine dehydrogenase/oxidase: 119663668, 119663790, 119663954, 119664127, 119664128, 119676847, 119678388, 119678389, 119678391, 119678392, 119685360, 119685361. Alternatively: Hypoxanthine + Oxygen + H2O <=> Xanthine + Hydrogen peroxide (R01769, EC 1.17.3.2). Catalysed by xanthine dehydrogenase/oxidase: 119663668, 119663790, 119663954, 119664127, 119664128, 119676847, 119678388, 119678389, 119678391, 119678392, 119685360, 119685361.
7) Xanthine <=> Urate. Xanthine + NAD+ + H2O <=> Urate + NADH + H+ (R02103, EC 1.17.1.4). Catalysed by xanthine dehydrogenase/oxidase: 119663668, 119663790, 119663954, 119664127, 119664128, 119676847, 119678388, 119678389, 119678391, 119678392, 119685360, 119685361. Alternatively: Xanthine + H2O + Oxygen <=> Urate + Hydrogen peroxide (R02107, EC 1.17.3.2). Catalysed by xanthine dehydrogenase/oxidase: 119663668, 119663790, 119663954, 119664127, 119664128, 119676847, 119678388, 119678389, 119678391, 119678392, 119685360, 119685361.

## Deoxyribonucleotide biosynthesis, ADP/GDP/CDP/UDP => dATP/dGTP/dCTP/dUTP (module M00053, complete in this genome)
1) ADP <=> dADP. dADP + Thioredoxin disulfide + H2O <=> Thioredoxin + ADP (R02017, EC 1.17.4.1). Catalysed by ribonucleoside-diphosphate reductase subunit M1: 119687779, RnrL (119690168); ribonucleoside-diphosphate reductase subunit M2: 119680289, 119680572, 119680817, 119680942.
2) dADP <=> dATP. ATP + dADP <=> ADP + dATP (R01137, EC 2.7.4.6). Catalysed by nucleoside-diphosphate kinase: 119663990, nmdyn-D6 (119671438), awd (119679162), nmdyn-D7 (119680850), 119684932.
3) New starting compound: GDP <=> dGDP. dGDP + Thioredoxin disulfide + H2O <=> GDP + Thioredoxin (R02019, EC 1.17.4.1). Catalysed by ribonucleoside-diphosphate reductase subunit M1: 119687779, RnrL; ribonucleoside-diphosphate reductase subunit M2: 119680289, 119680572, 119680817, 119680942.
4) dGDP <=> dGTP. ATP + dGDP <=> ADP + dGTP (R01857, EC 2.7.4.6). Catalysed by nucleoside-diphosphate kinase: 119663990, nmdyn-D6, awd, nmdyn-D7, 119684932.
5) New starting compound: CDP <=> dCDP. dCDP + Thioredoxin disulfide + H2O <=> Thioredoxin + CDP (R02024, EC 1.17.4.1). Catalysed by ribonucleoside-diphosphate reductase subunit M1: 119687779, RnrL; ribonucleoside-diphosphate reductase subunit M2: 119680289, 119680572, 119680817, 119680942.
6) dCDP <=> dCTP. ATP + dCDP <=> ADP + dCTP (R02326, EC 2.7.4.6). Catalysed by nucleoside-diphosphate kinase: 119663990, nmdyn-D6, awd, nmdyn-D7, 119684932.
7) New starting compound: UDP <=> dUDP. dUDP + Thioredoxin disulfide + H2O <=> Thioredoxin + UDP (R02018, EC 1.17.4.1). Catalysed by ribonucleoside-diphosphate reductase subunit M1: 119687779, RnrL; ribonucleoside-diphosphate reductase subunit M2: 119680289, 119680572, 119680817, 119680942.
8) dUDP <=> dUTP. ATP + dUDP <=> ADP + dUTP (R02331, EC 2.7.4.6). Catalysed by nucleoside-diphosphate kinase: 119663990, nmdyn-D6, awd, nmdyn-D7, 119684932.

## beta-Oxidation, peroxisome, VLCFA (module M00861, complete in this genome)
1) (6Z,9Z,12Z,15Z,18Z,21Z)-Tetracosahexaenoyl-CoA => (2E,6Z,9Z,12Z,15Z,18Z,21Z)-Tetracosaheptaenoyl-CoA. (6Z,9Z,12Z,15Z,18Z,21Z)-Tetracosahexaenoyl-CoA + Oxygen <=> (2E,6Z,9Z,12Z,15Z,18Z,21Z)-Tetracosaheptaenoyl-CoA + Hydrogen peroxide (R07934, EC 1.3.3.6). Catalysed by acyl-CoA oxidase: 119665362, 119673986, 119674199, 119674310, 119677972, 119680129, 119680133, 119680134, 119680135, 119680136, 119680759, 119680760, 119683428, 119683431, 119683432, 119683433, 119684147, 119687956, 119689231, 119689240, Acox3.
2) (2E,6Z,9Z,12Z,15Z,18Z,21Z)-Tetracosaheptaenoyl-CoA => (3R,6Z,9Z,12Z,15Z,18Z,21Z)-3-Hydroxytetracosahexaenoyl-CoA. (3R,6Z,9Z,12Z,15Z,18Z,21Z)-3-Hydroxytetracosahexaenoyl-CoA <=> (2E,6Z,9Z,12Z,15Z,18Z,21Z)-Tetracosaheptaenoyl-CoA + H2O (R07935, EC 4.2.1.119). Catalysed by (3R)-3-hydroxyacyl-CoA dehydrogenase / 3a,7a,12a-trihydroxy-5b-cholest-24-enoyl-CoA hydratase / enoyl-CoA hydratase 2: 119668939, 119668940, 119668942, 119668944.
3) (3R,6Z,9Z,12Z,15Z,18Z,21Z)-3-Hydroxytetracosahexaenoyl-CoA => (6Z,9Z,12Z,15Z,18Z,21Z)-3-Oxotetracosahexaenoyl-CoA. (3R,6Z,9Z,12Z,15Z,18Z,21Z)-3-Hydroxytetracosahexaenoyl-CoA + NAD+ <=> (6Z,9Z,12Z,15Z,18Z,21Z)-3-Oxotetracosahexaenoyl-CoA + NADH + H+ (R07936, EC 1.1.1.-). Catalysed by (3R)-3-hydroxyacyl-CoA dehydrogenase / 3a,7a,12a-trihydroxy-5b-cholest-24-enoyl-CoA hydratase / enoyl-CoA hydratase 2: 119668939, 119668940, 119668942, 119668944.
4) (6Z,9Z,12Z,15Z,18Z,21Z)-3-Oxotetracosahexaenoyl-CoA => (4Z,7Z,10Z,13Z,16Z,19Z)-Docosahexaenoyl-CoA. (4Z,7Z,10Z,13Z,16Z,19Z)-Docosahexaenoyl-CoA + Acetyl-CoA <=> CoA + (6Z,9Z,12Z,15Z,18Z,21Z)-3-Oxotetracosahexaenoyl-CoA (R07937, EC 2.3.1.176). Catalysed by sterol carrier protein 2: ScpX (119662544), 119662545.
5) New starting compound: (6Z,9Z,12Z,15Z,18Z)-Tetracosapentaenoyl-CoA => (2E,6Z,9Z,12Z,15Z,18Z)-Tetracosahexaenoyl-CoA. (6Z,9Z,12Z,15Z,18Z)-Tetracosapentaenoyl-CoA + Oxygen <=> (2E,6Z,9Z,12Z,15Z,18Z)-Tetracosahexaenoyl-CoA + Hydrogen peroxide (R07950, EC 1.3.3.6). Catalysed by acyl-CoA oxidase: 119665362, 119673986, 119674199, 119674310, 119677972, 119680129, 119680133, 119680134, 119680135, 119680136, 119680759, 119680760, 119683428, 119683431, 119683432, 119683433, 119684147, 119687956, 119689231, 119689240, Acox3.
6) (2E,6Z,9Z,12Z,15Z,18Z)-Tetracosahexaenoyl-CoA => (3R,6Z,9Z,12Z,15Z,18Z)-3-Hydroxytetracosapentaenoyl-CoA. (3R,6Z,9Z,12Z,15Z,18Z)-3-Hydroxytetracosapentaenoyl-CoA <=> (2E,6Z,9Z,12Z,15Z,18Z)-Tetracosahexaenoyl-CoA + H2O (R07951, EC 4.2.1.119). Catalysed by (3R)-3-hydroxyacyl-CoA dehydrogenase / 3a,7a,12a-trihydroxy-5b-cholest-24-enoyl-CoA hydratase / enoyl-CoA hydratase 2: 119668939, 119668940, 119668942, 119668944.
7) (3R,6Z,9Z,12Z,15Z,18Z)-3-Hydroxytetracosapentaenoyl-CoA => (6Z,9Z,12Z,15Z,18Z)-3-Oxotetracosapentaenoyl-CoA. (3R,6Z,9Z,12Z,15Z,18Z)-3-Hydroxytetracosapentaenoyl-CoA + NAD+ <=> (6Z,9Z,12Z,15Z,18Z)-3-Oxotetracosapentaenoyl-CoA + NADH + H+ (R07952, EC 1.1.1.-). Catalysed by (3R)-3-hydroxyacyl-CoA dehydrogenase / 3a,7a,12a-trihydroxy-5b-cholest-24-enoyl-CoA hydratase / enoyl-CoA hydratase 2: 119668939, 119668940, 119668942, 119668944.
8) (6Z,9Z,12Z,15Z,18Z)-3-Oxotetracosapentaenoyl-CoA => (4Z,7Z,10Z,13Z,16Z)-Docosapentaenoyl-CoA. (4Z,7Z,10Z,13Z,16Z)-Docosapentaenoyl-CoA + Acetyl-CoA <=> CoA + (6Z,9Z,12Z,15Z,18Z)-3-Oxotetracosapentaenoyl-CoA (R07953, EC 2.3.1.176). Catalysed by sterol carrier protein 2: ScpX, 119662545.

## Heme biosynthesis, animals and fungi, glycine => heme (module M00868, complete in this genome)
1) Glycine <=> 5-Aminolevulinate. Succinyl-CoA + Glycine <=> 5-Aminolevulinate + CoA + CO2 (R00830, EC 2.3.1.37). Catalysed by 5-aminolevulinate synthase: Alas (119678444).
2) 5-Aminolevulinate <=> Porphobilinogen. 2 5-Aminolevulinate <=> Porphobilinogen + 2 H2O (R00036, EC 4.2.1.24). Catalysed by porphobilinogen synthase: 119668473, 119668477, 119668936.
3) Porphobilinogen <=> Hydroxymethylbilane. 4 Porphobilinogen + H2O <=> Hydroxymethylbilane + 4 Ammonia (R00084, EC 2.5.1.61). Catalysed by hydroxymethylbilane synthase: l(3)02640 (119670154).
4) Hydroxymethylbilane <=> Uroporphyrinogen III. Hydroxymethylbilane <=> Uroporphyrinogen III + H2O (R03165, EC 4.2.1.75). Catalysed by uroporphyrinogen-III synthase: 119669382, 119669905.
5) Uroporphyrinogen III <=> Coproporphyrinogen III. Uroporphyrinogen III <=> Coproporphyrinogen III + 4 CO2 (R03197, EC 4.1.1.37). Catalysed by uroporphyrinogen decarboxylase: Urod (119677481), 119684502.
6) Coproporphyrinogen III <=> Protoporphyrinogen IX. Coproporphyrinogen III + Oxygen <=> Protoporphyrinogen IX + 2 CO2 + 2 H2O (R03220, EC 1.3.3.3). Catalysed by coproporphyrinogen III oxidase: Coprox (119690200).
7) Protoporphyrinogen IX <=> Protoporphyrin. Protoporphyrinogen IX + 3 Oxygen <=> Protoporphyrin + 3 Hydrogen peroxide (R03222, EC 1.3.3.4). Catalysed by protoporphyrinogen/coproporphyrinogen III oxidase: Ppox (119681988).
8) Protoporphyrin <=> Heme. Protoporphyrin + Fe2+ <=> Heme + 2 H+ (R00310, EC 4.98.1.1). Catalysed by protoporphyrin/coproporphyrin ferrochelatase: 119678143, 119678187.

## Ubiquinone biosynthesis, eukaryotes, 4-hydroxybenzoate + polyprenyl-PP => ubiquinone (module M00128, complete in this genome)
1) 4-Hydroxybenzoate + all-trans-Polyprenyl diphosphate <=> 4-Hydroxy-3-polyprenylbenzoate. all-trans-Polyprenyl diphosphate + 4-Hydroxybenzoate <=> 4-Hydroxy-3-polyprenylbenzoate + Diphosphate (R05000, EC 2.5.1.39). Catalysed by 4-hydroxybenzoate polyprenyltransferase: 119677701, 119679191.
2) 4-Hydroxy-3-polyprenylbenzoate <=> 3,4-Dihydroxy-5-polyprenylbenzoate. 4-Hydroxy-3-polyprenylbenzoate + 2 Reduced [2Fe-2S] ferredoxin + Oxygen + 2 H+ <=> 3,4-Dihydroxy-5-polyprenylbenzoate + 2 Oxidized [2Fe-2S] ferredoxin + H2O (R08770, EC 1.14.15.45). Catalysed by 4-hydroxy-3-polyprenylbenzoate 5-hydroxylase / 2-methoxy-6-polyprenylphenol 4-hydroxylase: Coq6 (119689485).
3) 3,4-Dihydroxy-5-polyprenylbenzoate <=> 3-Methoxy-4-hydroxy-5-polyprenylbenzoate. 3,4-Dihydroxy-5-polyprenylbenzoate + S-Adenosyl-L-methionine <=> 3-Methoxy-4-hydroxy-5-polyprenylbenzoate + S-Adenosyl-L-homocysteine (R08771, EC 2.1.1.114). Catalysed by polyprenyldihydroxybenzoate methyltransferase / 3-demethylubiquinol 3-O-methyltransferase: Coq3 (119689974).
4) 3-Methoxy-4-hydroxy-5-polyprenylbenzoate <=> 2-Polyprenyl-6-methoxyphenol. 3-Methoxy-4-hydroxy-5-polyprenylbenzoate <=> 2-Polyprenyl-6-methoxyphenol + CO2 (R08772, EC 4.1.1.130). Catalysed by 4-hydroxy-3-methoxy-5-polyprenylbenzoate decarboxylase: 119668005, Coq4 (119668050).
5) 2-Polyprenyl-6-methoxyphenol <=> 2-Methoxy-6-all-trans-polyprenyl-1,4-benzoquinol. 2-Polyprenyl-6-methoxyphenol + 2 Reduced [2Fe-2S] ferredoxin + Oxygen + 2 H+ <=> 2-Methoxy-6-all-trans-polyprenyl-1,4-benzoquinol + 2 Oxidized [2Fe-2S] ferredoxin + H2O (R13426, EC 1.14.15.46). Catalysed by 4-hydroxy-3-polyprenylbenzoate 5-hydroxylase / 2-methoxy-6-polyprenylphenol 4-hydroxylase: Coq6.
